P1_G5 (Mvgnu/glyclact): Phenylalanine metabolism
Organism: an organism or community that the file does not name
3 reactions and 2 genes.
The model file names no subsystems; reactions are grouped by the subsystem or pathway that their identifiers have in BiGG, VMH, KEGG or MetaCyc, so a group may be only a fragment of its pathway.

- H2O + O2 + Phenethylamine => Hydrogen peroxide + Ammonium + Phenylacetaldehyde in the cytosol. Phenethylamine oxidase (EC 1.4.3.21, 1.4.3.22, 1.4.3.4, 1.4.3.6), no gene assigned.
- Flavin adenine dinucleotide oxidized + H2O + D-phenylalanine + 2 H+ => Flavin adenine dinucleotide reduced + Ammonium + Phenylpyruvate in the cytosol. D Amino acid dehydrogenase  phe D, encoded by IMGEGHBA_04305.
- O2 + Phenylpyruvate => 2-Hydroxyphenylacetate + CO2 in the cytosol. Phenylpyruvate:oxygen oxidoreductase (hydroxylating,decarboxylating) (EC 1.13.11.27), encoded by IMGEGHBA_01952.

Genes: IMGEGHBA_04305, IMGEGHBA_01952